Beta oxidation of unsaturated fatty acids (n-9) (peroxisomal) in Homo sapiens
Subsystem of model_modified (SysBioChalmers/EnzymeConstrained_humanModels), a genome-scale metabolic model of Homo sapiens. It holds 35 reactions and 9 genes.

reaction | equation | compartment | EC | gene rule | PMID
HMR_3326: Acyl Coenzyme A Oxidase | hexacosenoyl-CoA + O2 → H2O2 + trans,cis-2,17-hexacosadienoyl-CoA | peroxisome | 1.3.3.6 | ACOX3 or ACOX1 | -
HMR_3327: Enoyl Coenzyme A Hydratase | H2O + trans,cis-2,17-hexacosadienoyl-CoA → 3(S)-hydroxy-hexacosenoyl-CoA | peroxisome | 4.2.1.17 | HADHA and EHHADH and ECI1 and ECI2 | -
HMR_3328: 3-Hydroxyacyl Coenzyme A Dehydrogenase | 3(S)-hydroxy-hexacosenoyl-CoA + NAD+ → 3-oxo-hexacosenoyl-CoA + H+ + NADH | peroxisome | 1.1.1.35, 1.1.1.211 | ACAA1 and EHHADH and HSD17B4 | -
HMR_3329: Acetyl Coenzyme A C-Acyltransferase | 3-oxo-hexacosenoyl-CoA + CoA → (15Z)-tetracosenoyl-CoA + acetyl-CoA | peroxisome | 2.3.1.16 | ACAA1 and MYO5B | -
HMR_3330: Acyl Coenzyme A Oxidase | (15Z)-tetracosenoyl-CoA + O2 → H2O2 + trans,cis-2,15-tetracosadienoyl-CoA | peroxisome | 1.3.3.6 | ACOX3 or ACOX1 | -
HMR_3331: Enoyl Coenzyme A Hydratase | H2O + trans,cis-2,15-tetracosadienoyl-CoA → 3(S)-hydroxy-cis-15-tetracosaenoyl-CoA | peroxisome | 4.2.1.17 | HADHA and EHHADH and ECI1 and ECI2 | -
HMR_3332: 3-Hydroxyacyl Coenzyme A Dehydrogenase | 3(S)-hydroxy-cis-15-tetracosaenoyl-CoA + NAD+ → 3-oxo-cis-15-tetracosaenoyl-CoA + H+ + NADH | peroxisome | 1.1.1.35, 1.1.1.211 | ACAA1 and EHHADH and HSD17B4 | -
HMR_3333: Acetyl Coenzyme A C-Acyltransferase | 3-oxo-cis-15-tetracosaenoyl-CoA + CoA → (13Z)-docosenoyl-CoA + acetyl-CoA | peroxisome | 2.3.1.16 | ACAA1 and MYO5B | -
HMR_3334: Acyl Coenzyme A Oxidase | (13Z)-docosenoyl-CoA + O2 → H2O2 + trans,cis-2,13-docosadienoyl-CoA | peroxisome | 1.3.3.6 | ACOX3 or ACOX1 | -
HMR_3335: Enoyl Coenzyme A Hydratase | H2O + trans,cis-2,13-docosadienoyl-CoA → 3(S)-hydroxy-13-cis-docosenoyl-CoA | peroxisome | 4.2.1.17 | HADHA and EHHADH and ECI1 and ECI2 | -
HMR_3336: 3-Hydroxyacyl Coenzyme A Dehydrogenase | 3(S)-hydroxy-13-cis-docosenoyl-CoA + NAD+ → 3-oxo-13cis-docosenoyl-CoA + H+ + NADH | peroxisome | 1.1.1.35, 1.1.1.211 | ACAA1 and EHHADH and HSD17B4 | -
HMR_3337: Acetyl Coenzyme A C-Acyltransferase | 3-oxo-13cis-docosenoyl-CoA + CoA → (11Z)-eicosenoyl-CoA + acetyl-CoA | peroxisome | 2.3.1.16 | ACAA1 and MYO5B | -
HMR_3338: Acyl Coenzyme A Oxidase | (11Z)-eicosenoyl-CoA + O2 → H2O2 + trans,cis-2,11-eicosadienoyl-CoA | peroxisome | 1.3.3.6 | ACOX3 or ACOX1 | -
HMR_3339: Enoyl Coenzyme A Hydratase | H2O + trans,cis-2,11-eicosadienoyl-CoA → 3(S)-hydroxy-11-cis-eicosenoyl-CoA | peroxisome | 4.2.1.17 | HADHA and EHHADH and ECI1 and ECI2 | -
HMR_3340: 3-Hydroxyacyl Coenzyme A Dehydrogenase | 3(S)-hydroxy-11-cis-eicosenoyl-CoA + NAD+ → 3-oxo-11-cis-eicosenoyl-CoA + H+ + NADH | peroxisome | 1.1.1.35, 1.1.1.211 | ACAA1 and EHHADH and HSD17B4 | -
HMR_3342: Acyl Coenzyme A Oxidase | O2 + oleoyl-CoA → H2O2 + trans,cis-octadeca-2,9-dienoyl-CoA | peroxisome | 1.3.3.6 | ACOX3 or ACOX1 | -
HMR_3343: Enoyl Coenzyme A Hydratase | H2O + trans,cis-octadeca-2,9-dienoyl-CoA → (S)-3-hydroxyoleyleoyl-CoA | peroxisome | 4.2.1.17 | HADHA and EHHADH and ECI1 and ECI2 | -
HMR_3344: 3-Hydroxyacyl Coenzyme A Dehydrogenase | (S)-3-hydroxyoleyleoyl-CoA + NAD+ → 3-oxooleoyl-CoA + H+ + NADH | peroxisome | 1.1.1.35, 1.1.1.211 | ACAA1 and EHHADH and HSD17B4 | -
HMR_3345: Acetyl Coenzyme A C-Acyltransferase | 3-oxooleoyl-CoA + CoA → 7-hexadecenoyl-CoA + acetyl-CoA | peroxisome | 2.3.1.16 | ACAA1 and MYO5B | -
HMR_3346: Acyl Coenzyme A Oxidase | 7-hexadecenoyl-CoA + O2 → H2O2 + trans,cis-hexadeca-2,7-dienoyl-CoA | peroxisome | 1.3.3.6 | ACOX3 or ACOX1 | 1047780, 8973539, 11135616
HMR_3347: Enoyl Coenzyme A Hydratase | H2O + trans,cis-hexadeca-2,7-dienoyl-CoA → (S)-3-hydroxy-7-hexadecenoyl-CoA | peroxisome | 4.2.1.17 | HADHA and EHHADH and ECI1 and ECI2 | 9920399, 10407780, 9568246, 7923814
HMR_3348: 3-Hydroxyacyl Coenzyme A Dehydrogenase | (S)-3-hydroxy-7-hexadecenoyl-CoA + NAD+ → 3-oxo-7-hexadecenoyl-CoA + H+ + NADH | peroxisome | 1.1.1.35, 1.1.1.211 | ACAA1 and EHHADH and HSD17B4 | 7923814, 8319713, 11427448, 9920399
HMR_3349: Acetyl Coenzyme A C-Acyltransferase | 3-oxo-7-hexadecenoyl-CoA + CoA → 5-tetradecenoyl-CoA + acetyl-CoA | peroxisome | 2.3.1.16 | ACAA1 and MYO5B | 7923814, 9920399, 9568246
HMR_3350: Acyl Coenzyme A Oxidase | 5-tetradecenoyl-CoA + O2 → H2O2 + trans,cis-myristo-2,5-dienoyl-CoA | peroxisome | 1.3.3.6 | ACOX3 or ACOX1 | 1047780, 8973539, 11135616
HMR_3351: Enoyl Coenzyme A Hydratase | H2O + trans,cis-myristo-2,5-dienoyl-CoA → cis-(3S)-hydroxytetradec-5-enoyl-CoA | peroxisome | 4.2.1.17 | HADHA and EHHADH and ECI1 and ECI2 | 9568246, 7923814, 9920399, 10407780
HMR_3352: 3-Hydroxyacyl Coenzyme A Dehydrogenase | cis-(3S)-hydroxytetradec-5-enoyl-CoA + NAD+ → 3-oxomyrist-5-enoyl-CoA + H+ + NADH | peroxisome | 1.1.1.35, 1.1.1.211 | ACAA1 and EHHADH and HSD17B4 | 8319713, 11427448, 9920399, 7923814
HMR_3355 | (2E)-dodecenoyl-CoA ⇌ (3Z)-dodecenoyl-CoA | peroxisome | 5.3.3.8 | HADHA and EHHADH and ECI1 and ECI2 | 8486162
HMR_3364 | O2 + palmitoleoyl-CoA → H2O2 + trans,cis-hexadeca-2,9-dienoyl-CoA | peroxisome | 1.3.3.6 | ACOX3 or ACOX1 | 1047780, 8973539, 11135616
HMR_3365 | H2O + trans,cis-hexadeca-2,9-dienoyl-CoA → (S)-3-hydroxypalmitoleoyl-CoA | peroxisome | 4.2.1.17 | HADHA and EHHADH and ECI1 and ECI2 | 9920399, 10407780, 9568246, 7923814
HMR_3367 | (S)-3-hydroxypalmitoleoyl-CoA + NAD+ → 3-oxopalmitoleoyl-CoA + H+ + NADH | peroxisome | 1.1.1.35, 1.1.1.211 | ACAA1 and EHHADH and HSD17B4 | 7923814, 8319713, 11427448, 9920399
HMR_3368 | 3-oxopalmitoleoyl-CoA + CoA → (7Z)-tetradecenoyl-CoA + acetyl-CoA | peroxisome | 2.3.1.16 | ACAA1 and MYO5B | 7923814, 9920399, 9568246
HMR_3369 | (7Z)-tetradecenoyl-CoA + O2 → H2O2 + trans,cis-myristo-2,7-dienoyl-CoA | peroxisome | 1.3.3.6 | ACOX3 or ACOX1 | 1047780, 8973539, 11135616
HMR_3370 | H2O + trans,cis-myristo-2,7-dienoyl-CoA → cis-(3S)-hydroxytetradec-7-enoyl-CoA | peroxisome | 4.2.1.17 | HADHA and EHHADH and ECI1 and ECI2 | 9568246, 7923814, 9920399, 10407780
HMR_3372 | cis-(3S)-hydroxytetradec-7-enoyl-CoA + NAD+ → 3-oxomyrist-7-enoyl-CoA + H+ + NADH | peroxisome | 1.1.1.35, 1.1.1.211 | ACAA1 and EHHADH and HSD17B4 | 8319713, 11427448, 9920399, 7923814
HMR_3375 | (2E)-dodecenoyl-CoA ⇌ (5Z)-dodecenoyl-CoA | peroxisome | 5.3.3.8 | HADHA and EHHADH and ECI1 and ECI2 | -